One subsystem of Eggerthella lenta A2 (maitevs/proyecto_redes), a genome-scale metabolic model of Eggerthella lenta: 3 reactions and 8 genes.
The model file names no subsystems; reactions are grouped by the subsystem or pathway that their identifiers have in BiGG, VMH, KEGG or MetaCyc, so a group may be only a fragment of its pathway.

reaction | equation | compartment | EC | gene rule | PMID
Adenylate kinase (Inorganic triphosphate) | AMP + Triphosphate(5-) <-> ADP + Diphosphate | cytosol | 2.7.4.3 | Eggerthella_lenta_A2_CDS_2236 or Eggerthella_lenta_A2_CDS_2236_CDS | -
CTP Synthase (NH3) | ATP-energy + Ammonium + UTP -> ADP + CTP + 2 H+ + phosphate | cytosol | 6.3.4.2 | Eggerthella_lenta_A2_CDS_2175 or Eggerthella_lenta_A2_CDS_2175_CDS or Eggerthella_lenta_A2_CDS_2512 or Eggerthella_lenta_A2_CDS_2512_CDS | -
Phosphoribosylaminoimidazole carboxylase | 5-amino-1-(5-phospho-D-ribosyl)imidazole + ATP-energy + Bicarbonate -> 5-amino-1-(5-phospho-D-ribosyl)imidazole-4-carboxylate + ADP + H+ + phosphate | cytosol | - | (Eggerthella_lenta_A2_CDS_122_CDS or Eggerthella_lenta_A2_CDS_122) and unknown gene | -

Subsystem: Nucleotide Metabolism